# Nicotinate and nicotinamide metabolism - Pseudoalteromonas sp. APM04
KEGG pathway psad00760
Organism: Pseudoalteromonas sp. APM04 (Prokaryotes > Bacteria > other Gammaproteobacteria > Pseudoalteromonas)
Derived from the reference map by orthology, which does not show that the pathway is active here.
Only part of this genome's gene assignments is listed here.
Class: Metabolism > Metabolism of cofactors and vitamins

[Reactions]
* Deamino-NAD+ => Nicotinate D-ribonucleotide. Deamino-NAD+ + H2O <=> AMP + Nicotinate D-ribonucleotide (R03004, EC 3.6.1.9). Catalysed by nucleoside triphosphate diphosphatase: mazG (MTP24_04125).
* NAD+ => Nicotinamide D-ribonucleotide. NAD+ + H2O <=> AMP + Nicotinamide D-ribonucleotide (R00103, EC 3.6.1.9). Catalysed by nucleoside triphosphate diphosphatase: mazG.
